GCA_003479805.1 (dienerlab/2026_strain_course): CMP-legionaminate biosynthesis I
Organism: an organism or community that the file does not name
3 reactions and 2 genes.

- L-Glutamine + D-fructose-6-phosphate <-> L-Glutamate + D-Glucosamine phosphate in the cytosol. L-glutamine:D-fructose-6-phosphate isomerase (deaminating) (EC 2.6.1.16), encoded by QUHV01000002_1_68.
- L-Glutamine + 6-O-phosphonato-beta-D-fructofuranose <-> L-Glutamate + D-Glucosamine phosphate in the cytosol. L-glutamine:D-fructose-6-phosphate isomerase (deaminating) (EC 2.6.1.16), encoded by QUHV01000002_1_68.
- D-Glucosamine1-phosphate <-> D-Glucosamine phosphate in the cytosol. D-Glucosamine 1-phosphate 1,6-phosphomutase (EC 5.4.2.10), encoded by QUHV01000013_1_18.

Genes: QUHV01000002_1_68, QUHV01000013_1_18